2-Oxocarboxylic acid metabolism - Methanosphaera sp. BMS
KEGG pathway metb01210
Organism: Methanosphaera sp. BMS (Prokaryotes > Archaea > Methanobacteriota > Methanosphaera)
Genes are placed on KEGG's reference pathway by orthology. The organism may not use every step.
Only part of this genome's gene assignments is listed here.
Class: Pathway map

2-Oxocarboxylic acids, also called 2-oxo acids and alpha-keto acids, are the most elementary set of metabolites that includes pyruvate (2-oxopropanoate), 2-oxobutanoate, oxaloacetate (2-oxosuccinate) and 2-oxoglutarate. This diagram illustrates the architecture of chain extension and modification reaction modules for 2-oxocarboxylic acids. The chain extension module RM001 is a tricarboxylic pathway where acetyl-CoA derived carbon is used to extend the chain length by one. The chain modification modules RM002 (including RM032) and RM033, together with a reductive amination step (RC00006 or RC00036), generate basic and branched-chain amino acids, respectively. The modification module RM030 is used in the biosynthesis of glucosinolates, a class of plant secondary metabolites, for conversion to oxime followed by addition of thio-glucose moiety. Furthermore, the chain extension from 2-oxoadipate to 2-oxosuberate is followed by coenzyme B biosynthesis in methonogenic archaea.

2-Oxocarboxylic acid chain extension, 2-oxoglutarate => 2-oxoadipate => 2-oxopimelate => 2-oxosuberate (module M00608, complete in this genome)
(1) 2-Oxoglutarate + Acetyl-CoA => (R)-2-Hydroxybutane-1,2,4-tricarboxylate. Acetyl-CoA + H2O + 2-Oxoglutarate <=> (R)-2-Hydroxybutane-1,2,4-tricarboxylate + CoA (R00271, EC 2.3.3.14). Catalysed by methanogen homocitrate synthase: aksA (AW729_10320).
(2) (R)-2-Hydroxybutane-1,2,4-tricarboxylate => (Z)-But-1-ene-1,2,4-tricarboxylate. (R)-2-Hydroxybutane-1,2,4-tricarboxylate <=> (Z)-But-1-ene-1,2,4-tricarboxylate + H2O (R03444, EC 4.2.1.114). Catalysed by methanogen homoaconitase large subunit: AW729_10315; methanogen homoaconitase small subunit: AW729_05200.
(3) (Z)-But-1-ene-1,2,4-tricarboxylate => Homoisocitrate. Homoisocitrate <=> (Z)-But-1-ene-1,2,4-tricarboxylate + H2O (R04371, EC 4.2.1.114). Catalysed by methanogen homoaconitase large subunit: AW729_10315; methanogen homoaconitase small subunit: AW729_05200.
  Alternative to steps 2-3: (R)-2-Hydroxybutane-1,2,4-tricarboxylate <=> Homoisocitrate (R09720, EC 4.2.1.114). Catalysed by methanogen homoaconitase large subunit: AW729_10315; methanogen homoaconitase small subunit: AW729_05200.
(4) Homoisocitrate => 2-Oxoadipate. Homoisocitrate + NAD+ <=> 2-Oxoadipate + CO2 + NADH + H+ (R01934, EC 1.1.1.87). Catalysed by methanogen homoisocitrate dehydrogenase: AW729_04705.
(5) 2-Oxoadipate + Acetyl-CoA => (R)-(Homo)2-citrate. 2-Oxoadipate + Acetyl-CoA + H2O <=> (R)-(Homo)2-citrate + CoA (R08331, EC 2.3.3.-). Catalysed by methanogen homocitrate synthase: aksA.
(6) (R)-(Homo)2-citrate => cis-(Homo)2-aconitate. (R)-(Homo)2-citrate <=> cis-(Homo)2-aconitate + H2O (R10392, EC 4.2.1.114). Catalysed by methanogen homoaconitase large subunit: AW729_10315; methanogen homoaconitase small subunit: AW729_05200.
(7) cis-(Homo)2-aconitate => (-)-threo-Iso(homo)2-citrate. cis-(Homo)2-aconitate + H2O <=> (-)-threo-Iso(homo)2-citrate (R10393, EC 4.2.1.114). Catalysed by methanogen homoaconitase large subunit: AW729_10315; methanogen homoaconitase small subunit: AW729_05200.
  Alternative to steps 6-7: (R)-(Homo)2-citrate <=> (-)-threo-Iso(homo)2-citrate (R10391, EC 4.2.1.114). Catalysed by methanogen homoaconitase large subunit: AW729_10315; methanogen homoaconitase small subunit: AW729_05200.
(8) (-)-threo-Iso(homo)2-citrate => 2-Oxopimelate. (-)-threo-Iso(homo)2-citrate + NAD+ <=> 2-Oxopimelate + CO2 + NADH + H+ (R08214, EC 1.1.1.-). Catalysed by methanogen homoisocitrate dehydrogenase: AW729_04705.
(9) 2-Oxopimelate + Acetyl-CoA => (R)-(Homo)3-citrate. 2-Oxopimelate + Acetyl-CoA + H2O <=> (R)-(Homo)3-citrate + CoA (R08332, EC 2.3.3.-). Catalysed by methanogen homocitrate synthase: aksA.
(10) (R)-(Homo)3-citrate => cis-(Homo)3-aconitate. (R)-(Homo)3-citrate <=> cis-(Homo)3-aconitate + H2O (R10395, EC 4.2.1.114). Catalysed by methanogen homoaconitase large subunit: AW729_10315; methanogen homoaconitase small subunit: AW729_05200.
(11) cis-(Homo)3-aconitate => (-)-threo-Iso(homo)3-citrate. cis-(Homo)3-aconitate + H2O <=> (-)-threo-Iso(homo)3-citrate (R10396, EC 4.2.1.114). Catalysed by methanogen homoaconitase large subunit: AW729_10315; methanogen homoaconitase small subunit: AW729_05200.
  Alternative to steps 10-11: (R)-(Homo)3-citrate <=> (-)-threo-Iso(homo)3-citrate (R10394, EC 4.2.1.114). Catalysed by methanogen homoaconitase large subunit: AW729_10315; methanogen homoaconitase small subunit: AW729_05200.
(12) (-)-threo-Iso(homo)3-citrate => 2-Oxosuberate. (-)-threo-Iso(homo)3-citrate + NAD+ <=> 2-Oxosuberate + CO2 + NADH + H+ (R08215, EC 1.1.1.-). Catalysed by methanogen homoisocitrate dehydrogenase: AW729_04705.

Valine/isoleucine biosynthesis, pyruvate => valine / 2-oxobutanoate => isoleucine (module M00019, complete in this genome)
(1) Pyruvate => (S)-2-Acetolactate. (S)-2-Acetolactate + CO2 <=> 2 Pyruvate (R00226, EC 2.2.1.6). Catalysed by acetolactate synthase I/II/III large subunit: AW729_04430, AW729_07180, AW729_07190; acetolactate synthase I/III small subunit: AW729_07185, AW729_07195.
(2) (S)-2-Acetolactate <=> 3-Hydroxy-3-methyl-2-oxobutanoic acid (R05071, EC 1.1.1.86). Catalysed by ketol-acid reductoisomerase: AW729_07215.
(3) 3-Hydroxy-3-methyl-2-oxobutanoic acid => (R)-2,3-Dihydroxy-3-methylbutanoate. (R)-2,3-Dihydroxy-3-methylbutanoate + NADP+ <=> 3-Hydroxy-3-methyl-2-oxobutanoic acid + NADPH + H+ (R04440, EC 1.1.1.86). Catalysed by ketol-acid reductoisomerase: AW729_07215.
  Alternative to steps 2-3: (S)-2-Acetolactate => (R)-2,3-Dihydroxy-3-methylbutanoate. (R)-2,3-Dihydroxy-3-methylbutanoate + NADP+ <=> (S)-2-Acetolactate + NADPH + H+ (R04439, EC 1.1.1.86). Catalysed by ketol-acid reductoisomerase: AW729_07215.
(4) (R)-2,3-Dihydroxy-3-methylbutanoate => 3-Methyl-2-oxobutanoic acid. (R)-2,3-Dihydroxy-3-methylbutanoate <=> 3-Methyl-2-oxobutanoic acid + H2O (R04441, EC 4.2.1.9). Catalysed by dihydroxy-acid dehydratase: AW729_07395.
(5) 3-Methyl-2-oxobutanoic acid <=> L-Valine. L-Valine + 2-Oxoglutarate <=> 3-Methyl-2-oxobutanoic acid + L-Glutamate (R01214, EC 2.6.1.42). Catalysed by branched-chain amino acid aminotransferase: AW729_07250.
(6) New starting compound: 2-Oxobutanoate => (S)-2-Aceto-2-hydroxybutanoate. Pyruvate + 2-Oxobutanoate <=> (S)-2-Aceto-2-hydroxybutanoate + CO2 (R08648, EC 2.2.1.6). Catalysed by acetolactate synthase I/II/III large subunit: AW729_04430, AW729_07180, AW729_07190; acetolactate synthase I/III small subunit: AW729_07185, AW729_07195.
(7) (S)-2-Aceto-2-hydroxybutanoate <=> (R)-3-Hydroxy-3-methyl-2-oxopentanoate (R05069, EC 1.1.1.86). Catalysed by ketol-acid reductoisomerase: AW729_07215.
(8) (R)-3-Hydroxy-3-methyl-2-oxopentanoate => (R)-2,3-Dihydroxy-3-methylpentanoate. (R)-2,3-Dihydroxy-3-methylpentanoate + NADP+ <=> (R)-3-Hydroxy-3-methyl-2-oxopentanoate + NADPH + H+ (R05068, EC 1.1.1.86). Catalysed by ketol-acid reductoisomerase: AW729_07215.
(9) (R)-2,3-Dihydroxy-3-methylpentanoate => (S)-3-Methyl-2-oxopentanoic acid. (R)-2,3-Dihydroxy-3-methylpentanoate <=> (S)-3-Methyl-2-oxopentanoic acid + H2O (R05070, EC 4.2.1.9). Catalysed by dihydroxy-acid dehydratase: AW729_07395.
(10) (S)-3-Methyl-2-oxopentanoic acid <=> L-Isoleucine. L-Isoleucine + 2-Oxoglutarate <=> (S)-3-Methyl-2-oxopentanoic acid + L-Glutamate (R02199, EC 2.6.1.42). Catalysed by branched-chain amino acid aminotransferase: AW729_07250.

Ornithine biosynthesis, glutamate => ornithine (module M00028, complete in this genome)
(1) L-Glutamate => N-Acetyl-L-glutamate. Acetyl-CoA + L-Glutamate <=> CoA + N-Acetyl-L-glutamate (R00259, EC 2.3.1.1). Catalysed by glutamate N-acetyltransferase / amino-acid N-acetyltransferase: AW729_04110.
(2) N-Acetyl-L-glutamate => N-Acetyl-L-glutamate 5-phosphate. ATP + N-Acetyl-L-glutamate <=> ADP + N-Acetyl-L-glutamate 5-phosphate (R02649, EC 2.7.2.8). Catalysed by acetylglutamate kinase: AW729_04115.
(3) N-Acetyl-L-glutamate 5-phosphate => N-Acetyl-L-glutamate 5-semialdehyde. N-Acetyl-L-glutamate 5-semialdehyde + Orthophosphate + NADP+ <=> N-Acetyl-L-glutamate 5-phosphate + NADPH + H+ (R03443, EC 1.2.1.38). Catalysed by N-acetyl-gamma-glutamyl-phosphate reductase: AW729_04125.
(4) N-Acetyl-L-glutamate 5-semialdehyde => N-Acetylornithine. N-Acetylornithine + 2-Oxoglutarate <=> N-Acetyl-L-glutamate 5-semialdehyde + L-Glutamate (R02283, EC 2.6.1.11). Catalysed by acetylornithine/N-succinyldiaminopimelate aminotransferase: AW729_07060.
(5) N-Acetylornithine => L-Ornithine. N-Acetylornithine + L-Glutamate <=> L-Ornithine + N-Acetyl-L-glutamate (R02282, EC 2.3.1.35). Catalysed by glutamate N-acetyltransferase / amino-acid N-acetyltransferase: AW729_04110.

Isoleucine biosynthesis, pyruvate => 2-oxobutanoate (module M00535, complete in this genome)
(1) Pyruvate => (R)-2-Methylmalate. Acetyl-CoA + Pyruvate + H2O <=> (R)-2-Methylmalate + CoA (R07399, EC 2.3.3.21). Catalysed by (R)-citramalate synthase: AW729_08950.
(2) (R)-2-Methylmalate => 2-Methylmaleate. (R)-2-Methylmalate <=> 2-Methylmaleate + H2O (R03896, EC 4.2.1.35). Catalysed by 3-isopropylmalate/(R)-2-methylmalate dehydratase large subunit: AW729_07950; 3-isopropylmalate/(R)-2-methylmalate dehydratase small subunit: AW729_07945.
(3) 2-Methylmaleate => D-erythro-3-Methylmalate. 2-Methylmaleate + H2O <=> D-erythro-3-Methylmalate (R03898, EC 4.2.1.35). Catalysed by 3-isopropylmalate/(R)-2-methylmalate dehydratase large subunit: AW729_07950; 3-isopropylmalate/(R)-2-methylmalate dehydratase small subunit: AW729_07945.
(4) D-erythro-3-Methylmalate => 2-Oxobutanoate. 2-Oxobutanoate + CO2 + NADH + H+ <=> D-erythro-3-Methylmalate + NAD+ (R00994, EC 1.1.1.85). Catalysed by 3-isopropylmalate dehydrogenase: AW729_07940.

Leucine biosynthesis, 2-oxoisovalerate => 2-oxoisocaproate (module M00432, complete in this genome)
(1) 3-Methyl-2-oxobutanoic acid + Acetyl-CoA => alpha-Isopropylmalate. alpha-Isopropylmalate + CoA <=> Acetyl-CoA + 3-Methyl-2-oxobutanoic acid + H2O (R01213, EC 2.3.3.13). Catalysed by 2-isopropylmalate synthase: AW729_06130.
(2) alpha-Isopropylmalate => (2R,3S)-3-Isopropylmalate. alpha-Isopropylmalate <=> 2-Isopropylmaleate + H2O (R03968, EC 4.2.1.33). Catalysed by 3-isopropylmalate/(R)-2-methylmalate dehydratase large subunit: AW729_07950; 3-isopropylmalate/(R)-2-methylmalate dehydratase small subunit: AW729_07945. Then: (2R,3S)-3-Isopropylmalate <=> 2-Isopropylmaleate + H2O (R04001, EC 4.2.1.33). Catalysed by 3-isopropylmalate/(R)-2-methylmalate dehydratase large subunit: AW729_07950; 3-isopropylmalate/(R)-2-methylmalate dehydratase small subunit: AW729_07945.
(3) (2R,3S)-3-Isopropylmalate => 4-Methyl-2-oxopentanoate. (2R,3S)-3-Isopropylmalate + NAD+ <=> (2S)-2-Isopropyl-3-oxosuccinate + NADH + H+ (R04426, EC 1.1.1.85). Catalysed by 3-isopropylmalate dehydrogenase: AW729_07940. Then: 4-Methyl-2-oxopentanoate + CO2 <=> (2S)-2-Isopropyl-3-oxosuccinate (R01652). Non-enzymatic.

Further reactions
  L-Aspartate => 4-Phospho-L-aspartate. ATP + L-Aspartate <=> ADP + 4-Phospho-L-aspartate (R00480, EC 2.7.2.4). Catalysed by aspartate kinase: AW729_06590.
  4-Phospho-L-aspartate => L-Aspartate 4-semialdehyde. L-Aspartate 4-semialdehyde + Orthophosphate + NADP+ <=> 4-Phospho-L-aspartate + NADPH + H+ (R02291, EC 1.2.1.11). Catalysed by aspartate-semialdehyde dehydrogenase: AW729_06575.
  Links 2-Oxoglutarate + L-Phenylalanine and L-Glutamate + Phenylpyruvate. L-Phenylalanine + 2-Oxoglutarate <=> Phenylpyruvate + L-Glutamate (R00694, EC 2.6.1.1). Catalysed by aspartate aminotransferase: AW729_03765.
  Links 2-Oxoglutarate + L-Tyrosine and L-Glutamate + 3-(4-Hydroxyphenyl)pyruvate. L-Tyrosine + 2-Oxoglutarate <=> 3-(4-Hydroxyphenyl)pyruvate + L-Glutamate (R00734, EC 2.6.1.1). Catalysed by aspartate aminotransferase: AW729_03765.
  2-Oxoglutarate => Succinyl-CoA. 2 Reduced ferredoxin + Succinyl-CoA + CO2 + 2 H+ <=> 2 Oxidized ferredoxin + 2-Oxoglutarate + CoA (R01197, EC 1.2.7.11, 1.2.7.3). Catalysed by 2-oxoglutarate/2-oxoacid ferredoxin oxidoreductase subunit alpha: AW729_08560; 2-oxoglutarate/2-oxoacid ferredoxin oxidoreductase subunit beta: AW729_08565; 2-oxoglutarate ferredoxin oxidoreductase subunit delta: AW729_08555; 2-oxoglutarate ferredoxin oxidoreductase subunit gamma: AW729_08570.
  2-Oxoglutarate => Succinyl-CoA. 2-Oxoglutarate + CoA + NAD+ <=> Succinyl-CoA + CO2 + NADH + H+ (R08549, EC 1.2.1.105). Catalysed by dihydrolipoyl dehydrogenase: AW729_10505.
  Homoisocitrate => Oxaloglutarate. Homoisocitrate + NAD+ <=> Oxaloglutarate + NADH + H+ (R04862, EC 1.1.1.87). Catalysed by methanogen homoisocitrate dehydrogenase: AW729_04705.
  Oxaloglutarate => 2-Oxoadipate. Oxaloglutarate <=> 2-Oxoadipate + CO2 (R01936, EC 1.1.1.87). Catalysed by methanogen homoisocitrate dehydrogenase: AW729_04705.
  2-Oxoadipate => Glutaryl-CoA. 2-Oxoadipate + CoA + NAD+ <=> Glutaryl-CoA + CO2 + NADH + H+ (R01933, EC 1.2.1.-). Catalysed by dihydrolipoyl dehydrogenase: AW729_10505.
  Pyruvate => Acetyl-CoA. Pyruvate + CoA + NAD+ <=> Acetyl-CoA + CO2 + NADH + H+ (R00209, EC 1.2.1.104). Catalysed by dihydrolipoyl dehydrogenase: AW729_10505.
  Pyruvate => Acetyl-CoA. 2 Reduced ferredoxin + Acetyl-CoA + CO2 + 2 H+ <=> 2 Oxidized ferredoxin + Pyruvate + CoA (R01196, EC 1.2.7.1, 1.2.7.11). Catalysed by pyruvate ferredoxin oxidoreductase alpha subunit: porA (AW729_05410); pyruvate ferredoxin oxidoreductase beta subunit: AW729_05405; pyruvate ferredoxin oxidoreductase delta subunit: AW729_05415; pyruvate ferredoxin oxidoreductase gamma subunit: AW729_05420; 2-oxoglutarate/2-oxoacid ferredoxin oxidoreductase subunit alpha: AW729_08560; 2-oxoglutarate/2-oxoacid ferredoxin oxidoreductase subunit beta: AW729_08565.
  (S)-2-Acetolactate => (R)-Acetoin. (S)-2-Acetolactate <=> (R)-Acetoin + CO2 (R02948, EC 4.1.1.5). Catalysed by acetolactate decarboxylase: AW729_01670.
  3-Methyl-2-oxobutanoic acid => 2-Methylpropanoyl-CoA. 3-Methyl-2-oxobutanoic acid + CoA + NAD+ <=> 2-Methylpropanoyl-CoA + CO2 + NADH + H+ (R01210, EC 1.2.1.25). Catalysed by dihydrolipoyl dehydrogenase: AW729_10505.
  2-Oxobutanoate => Propanoyl-CoA. 2 Oxidized ferredoxin + 2-Oxobutanoate + CoA <=> 2 Reduced ferredoxin + Propanoyl-CoA + CO2 + 2 H+ (R01199, EC 1.2.7.1). Catalysed by pyruvate ferredoxin oxidoreductase alpha subunit: porA; pyruvate ferredoxin oxidoreductase beta subunit: AW729_05405; pyruvate ferredoxin oxidoreductase delta subunit: AW729_05415; pyruvate ferredoxin oxidoreductase gamma subunit: AW729_05420.
  2-Oxobutanoate <=> (S)-2-Aminobutanoate. (S)-2-Aminobutanoate + 2-Oxoglutarate <=> 2-Oxobutanoate + L-Glutamate (R10991, EC 2.6.1.42). Catalysed by branched-chain amino acid aminotransferase: AW729_07250.
  (S)-3-Methyl-2-oxopentanoic acid => (S)-2-Methylbutanoyl-CoA. (S)-3-Methyl-2-oxopentanoic acid + CoA + NAD+ <=> (S)-2-Methylbutanoyl-CoA + CO2 + NADH + H+ (R03171, EC 1.2.1.25). Catalysed by dihydrolipoyl dehydrogenase: AW729_10505.
  Oxaloacetate <=> L-Aspartate. L-Aspartate + 2-Oxoglutarate <=> Oxaloacetate + L-Glutamate (R00355, EC 2.6.1.1). Catalysed by aspartate aminotransferase: AW729_03765.
  alpha-Isopropylmalate => (2R,3S)-3-Isopropylmalate. (2R,3S)-3-Isopropylmalate <=> alpha-Isopropylmalate (R10170, EC 4.2.1.33). Catalysed by 3-isopropylmalate/(R)-2-methylmalate dehydratase large subunit: AW729_07950; 3-isopropylmalate/(R)-2-methylmalate dehydratase small subunit: AW729_07945.
  (2R,3S)-3-Isopropylmalate => 4-Methyl-2-oxopentanoate. (2R,3S)-3-Isopropylmalate + NAD+ <=> 4-Methyl-2-oxopentanoate + CO2 + NADH + H+ (R10052, EC 1.1.1.85). Catalysed by 3-isopropylmalate dehydrogenase: AW729_07940.
  4-Methyl-2-oxopentanoate <=> L-Leucine. L-Leucine + 2-Oxoglutarate <=> 4-Methyl-2-oxopentanoate + L-Glutamate (R01090, EC 2.6.1.42). Catalysed by branched-chain amino acid aminotransferase: AW729_07250.
  4-Methyl-2-oxopentanoate => 3-Methylbutanoyl-CoA. 4-Methyl-2-oxopentanoate + CoA + NAD+ <=> 3-Methylbutanoyl-CoA + CO2 + NADH + H+ (R01651, EC 1.2.1.25). Catalysed by dihydrolipoyl dehydrogenase: AW729_10505.
  2-(2'-Methylthio)ethylmalic acid <=> 3-(2'-Methylthio)ethylmalic acid (R08620, EC 4.2.1.170). Catalysed by 3-isopropylmalate/(R)-2-methylmalate dehydratase large subunit: AW729_07950.
  Links 2-Oxo-5-methylthiopentanoic acid and Homomethionine. 2-Oxo-5-methylthiopentanoic acid + L-Amino acid <=> Homomethionine + 2-Oxo acid (R08622, EC 2.6.1.-). Catalysed by branched-chain amino acid aminotransferase: AW729_07250.
  2-(3'-Methylthio)propylmalic acid <=> 3-(3'-Methylthio)propylmalic acid (R08624, EC 4.2.1.170). Catalysed by 3-isopropylmalate/(R)-2-methylmalate dehydratase large subunit: AW729_07950.
  Links 2-Oxo-6-methylthiohexanoic acid and Dihomomethionine. 2-Oxo-6-methylthiohexanoic acid + L-Amino acid <=> Dihomomethionine + 2-Oxo acid (R08626, EC 2.6.1.-). Catalysed by branched-chain amino acid aminotransferase: AW729_07250.
  2-(4'-Methylthio)butylmalic acid <=> 3-(4'-Methylthio)butylmalic acid (R08628, EC 4.2.1.170). Catalysed by 3-isopropylmalate/(R)-2-methylmalate dehydratase large subunit: AW729_07950.
  2-(5'-Methylthio)pentylmalic acid <=> 3-(5'-Methylthio)pentylmalic acid (R08634, EC 4.2.1.170). Catalysed by 3-isopropylmalate/(R)-2-methylmalate dehydratase large subunit: AW729_07950.
  2-(6'-Methylthio)hexylmalic acid <=> 3-(6'-Methylthio)hexylmalic acid (R08641, EC 4.2.1.170). Catalysed by 3-isopropylmalate/(R)-2-methylmalate dehydratase large subunit: AW729_07950.
  2-(7'-Methylthio)heptylmalic acid <=> 3-(7'-Methylthio)heptylmalic acid (R08645, EC 4.2.1.170). Catalysed by 3-isopropylmalate/(R)-2-methylmalate dehydratase large subunit: AW729_07950.

Modules complete in this genome
  Valine/isoleucine biosynthesis, pyruvate => valine / 2-oxobutanoate => isoleucine (M00019)
  Ornithine biosynthesis, glutamate => ornithine (M00028)
  Isoleucine biosynthesis, pyruvate => 2-oxobutanoate (M00535)
  2-Oxocarboxylic acid chain extension, 2-oxoglutarate => 2-oxoadipate => 2-oxopimelate => 2-oxosuberate (M00608)
  Leucine biosynthesis, 2-oxoisovalerate => 2-oxoisocaproate (M00432)
  Pyruvate oxidation, pyruvate => acetyl-CoA (M00307)
